v4.1.2 (Halion1/dFBA-Y.lipo): Phenylalanine metabolism
Organism: Yarrowia lipolytica
19 reactions and 12 genes.

1. aldehyde dehydrogenase (3-aminopropanal, NAD), EC 1.2.1.3
   H2O + NAD + 3-aminopropanal => beta-alanine + 2 H+ + NADH  (cytoplasm)
   Genes: YALI0C03025g or YALI0D07942g or YALI0E00264g or YALI0F04444g
   Evidence: PMID 12586697
   Note: Reaction included due to bidirectional BLAST with S. cerevisiae gene, added by getModelFromHomology

2. acetaldehyde dehydrogenase, EC 1.2.1.3
   acetaldehyde + H2O + NAD => acetate + H+ + NADH  (cytoplasm)
   Genes: YALI0C03025g or YALI0D07942g or YALI0E00264g or YALI0F04444g
   Note: Reaction included due to bidirectional BLAST with S. cerevisiae gene, added by getModelFromHomology

3. 2-aminoadipate transaminase, EC 2.6.1.39, 2.6.1.57, 2.6.1.7
   2-oxoadipic acid + L-glutamate <=> 2-oxoglutarate + L-2-aminoadipate  (cytoplasm)
   Genes: YALI0E08360g or YALI0E20977g or YALI0E28787g
   Evidence: PMID 10714900, 19342587
   Note: Reaction included due to orthology and bidirectional BLAST with S. cerevisiae gene, added by getModelFromHomology

4. aspartate transaminase, EC 2.6.1.1
   2-oxoglutarate + L-aspartate <=> L-glutamate + oxaloacetate  (cytoplasm)
   Genes: YALI0B02178g or YALI0F29337g
   Evidence: PMID 1859361
   Note: Reaction included due to bidirectional BLAST with S. cerevisiae gene, added by getModelFromHomology

5. histidinol-phosphate transaminase, EC 2.6.1.9
   3-(imidazol-4-yl)-2-oxopropyl dihydrogen phosphate + L-glutamate => 2-oxoglutarate + L-histidinol phosphate  (cytoplasm)
   Genes: YALI0E01254g
   Note: Reaction included due to orthology and bidirectional BLAST with S. cerevisiae gene, added by getModelFromHomology

6. L-erythro-4-hydroxyglutamate:2-oxoglutarate aminotransferase, EC 2.6.1.1
   2-oxoglutarate + erythro-4-hydroxy-L-glutamic acid => L-glutamate + 4-hydroxy-2-oxoglutarate  (cytoplasm)
   Genes: YALI0B02178g or YALI0F29337g
   Note: Reaction included due to bidirectional BLAST with S. cerevisiae gene, added by getModelFromHomology

7. phenylalanine transaminase, EC 2.6.1.39, 2.6.1.57
   2-oxoglutarate + L-phenylalanine <=> keto-phenylpyruvate + L-glutamate  (cytoplasm)
   Genes: YALI0E20977g
   Evidence: PMID 9491082, 9491083
   Note: Reaction included due to orthology and bidirectional BLAST with S. cerevisiae gene, added by getModelFromHomology

8. phenylpyruvate decarboxylase, EC 4.1.1.43
   H+ + keto-phenylpyruvate => CO2 + phenylacetaldehyde  (cytoplasm)
   Genes: YALI0D06930g
   Evidence: PMID 12902239
   Note: Reaction included due to orthology with S. cerevisiae gene, added by getModelFromHomology

9. aldehyde dehydrogenase (phenylacetaldehyde, NAD), EC 1.2.1.3
   H2O + NAD + phenylacetaldehyde => 2 H+ + NADH + phenylacetic acid  (cytoplasm)
   Genes: YALI0C03025g or YALI0D07942g or YALI0E00264g or YALI0F04444g
   Evidence: PMID 8801420
   Note: Reaction included due to bidirectional BLAST with S. cerevisiae gene, added by getModelFromHomology

10. phenylalanine transaminase, EC 2.6.1.57, 2.6.1.7
   L-phenylalanine + pyruvate <=> keto-phenylpyruvate + L-alanine  (cytoplasm)
   Genes: YALI0C05258g
   Evidence: PMID 9491082, 9491083
   Note: Reaction included due to orthology with S. cerevisiae gene, added by getModelFromHomology

11. tryptophan transaminase, EC 2.6.1.57, 2.6.1.7
   keto-phenylpyruvate + L-tryptophan => indole-3-pyruvate + L-phenylalanine  (cytoplasm)
   Genes: YALI0C05258g
   Evidence: PMID 9491082, 9491083
   Note: Reaction included due to orthology with S. cerevisiae gene, added by getModelFromHomology

12. tyrosine transaminase, EC 2.6.1.57, 2.6.1.7
   3-(4-hydroxyphenyl)pyruvate + L-alanine <=> L-tyrosine + pyruvate  (cytoplasm)
   Genes: YALI0C05258g
   Evidence: PMID 9491082, 9491083
   Note: Reaction included due to orthology with S. cerevisiae gene, added by getModelFromHomology

13. tyrosine transaminase, EC 2.6.1.39, 2.6.1.57
   3-(4-hydroxyphenyl)pyruvate + L-glutamate <=> 2-oxoglutarate + L-tyrosine  (cytoplasm)
   Genes: YALI0E20977g
   Evidence: PMID 9491082, 9491083
   Note: Reaction included due to orthology and bidirectional BLAST with S. cerevisiae gene, added by getModelFromHomology

14. tryptophan transaminase, EC 2.6.1.39, 2.6.1.57
   2-oxoglutarate + L-tryptophan => indole-3-pyruvate + L-glutamate  (cytoplasm)
   Genes: YALI0E20977g
   Evidence: PMID 9491082, 9491083
   Note: Reaction included due to orthology and bidirectional BLAST with S. cerevisiae gene, added by getModelFromHomology

15. aspartate transaminase, EC 2.6.1.1
   L-glutamate + oxaloacetate => 2-oxoglutarate + L-aspartate  (mitochondrion)
   Genes: YALI0B02178g or YALI0F29337g
   Evidence: PMID 1482685
   Note: Reaction included due to orthology with S. cerevisiae gene

16. L-erythro-4-hydroxyglutamate:2-oxoglutarate aminotransferase, EC 2.6.1.1
   2-oxoglutarate + erythro-4-hydroxy-L-glutamic acid => L-glutamate + 4-hydroxy-2-oxoglutarate  (mitochondrion)
   Genes: YALI0B02178g or YALI0F29337g
   Note: Reaction included due to orthology with S. cerevisiae gene

17. aspartate transaminase, EC 2.6.1.1
   2-oxoglutarate + L-aspartate <=> L-glutamate + oxaloacetate  (peroxisome)
   Genes: YALI0B02178g or YALI0F29337g
   Evidence: PMID 9288922
   Note: Reaction included due to bidirectional BLAST with S. cerevisiae gene, added by getModelFromHomology

18. tyrosine transaminase, EC 2.6.1.1
   3-(4-hydroxyphenyl)pyruvate + L-glutamate => 2-oxoglutarate + L-tyrosine  (peroxisome)
   Genes: YALI0B02178g or YALI0F29337g
   Note: Reaction included due to bidirectional BLAST with S. cerevisiae gene, added by getModelFromHomology

19. L-erythro-4-hydroxyglutamate:2-oxoglutarate aminotransferase, EC 2.6.1.1
   2-oxoglutarate + erythro-4-hydroxy-L-glutamic acid => 4-hydroxy-2-oxoglutarate + L-glutamate  (peroxisome)
   Genes: YALI0B02178g or YALI0F29337g
   Note: Reaction included due to bidirectional BLAST with S. cerevisiae gene, added by getModelFromHomology

Genes: YALI0E08360g, YALI0E20977g, YALI0E28787g, YALI0C03025g, YALI0D07942g, YALI0E00264g, YALI0F04444g, YALI0B02178g, YALI0F29337g, YALI0E01254g, YALI0D06930g, YALI0C05258g